Pathway: Base excision repair - Anabaena sp. 90
KEGG pathway anb03410
Organism: Anabaena sp. 90 (Prokaryotes > Bacteria > Cyanobacteriota > Anabaena)
Genes are placed on KEGG's reference pathway by orthology. The organism may not use every step.
Only part of this genome's gene assignments is listed here.
Class: Genetic Information Processing > Replication and repair

Genes
xth (ANA_C10317): exodeoxyribonuclease 3 [K01142; EC 3.1.11.2]
ANA_P10007: HhH-GPD domain-containing protein [K01247; EC 3.2.2.21]
ligA (ANA_C12819): NAD-dependent DNA ligase LigA [K01972; EC 6.5.1.2]
recJ (ANA_C12514): single-stranded-DNA-specific exonuclease RecJ [K07462; EC 3.1.-.-]
recJ (ANA_C20436): single-stranded-DNA-specific exonuclease RecJ [K07462; EC 3.1.-.-]
ANA_C13285: formamidopyrimidine-DNA glycosylase [K10563; EC 3.2.2.23, 4.2.99.18]
ANA_C12260: endonuclease III [K10773; EC 3.2.2.-, 4.2.99.18]
ANA_C12610: phage SPO1 DNA polymerase-related protein [K21929; EC 3.2.2.27]
